Lipopolysaccharide Biosynthesis / Recycling in an organism or community that the file does not name
Subsystem of PneurophiliaMK1 (maureencarey/paradigm), a genome-scale metabolic model of an organism or community that the file does not name. It holds 17 reactions and 4 genes.
The model file names no subsystems; reactions are grouped by the subsystem or pathway that their identifiers have in BiGG, VMH, KEGG or MetaCyc, so a group may be only a fragment of its pathway.

reaction | equation | compartment | EC | gene rule | PMID
D-glycero-D-manno-hepose 1-phosphate adenyltransferase | ATP + D-Glycero-D-manno-heptose 1-phosphate + H+ → ADP-D-glycero-D-manno-heptose + Diphosphate | cytoplasm | 2.7.7.70 | M153_2740000635-t31_1-p1 | -
D-glycero-D-manno-heptose 7-phosphate kinase | ATP + D-Glycero-D-manno-heptose 7-phosphate → ADP + D-Glycero-D-manno-heptose 1,7-bisphosphate + H+ | cytoplasm | - | M153_2740000635-t31_1-p1 | -
Enterobacterial common antigen (x4) core oligosaccharide lipid A transport via ABC system (periplasm to extracellular) | ATP [cytoplasm] + (enterobacterial common antigen)x4 core oligosaccharide lipid A [extracellular] + H2O [cytoplasm] → ADP [cytoplasm] + (enterobacterial common antigen)x4 core oligosaccharide lipid A [extracellular] + H+ [cytoplasm] + Phosphate [cytoplasm] | several | - | M153_7890002214-t31_1-p1 | -
Phosphoethanolamine lipid IVa transport via vector periplasm to extracellular | Periplasmic lipid A binding protein [periplasm] + 1' Phosphoethanolamin lipidIVa [extracellular] → 1' Phosphoethanolamin lipidIVa [periplasm] | several | - | M153_7890002214-t31_1-p1 | -
Phosphoethanolamine lipid A transport via ABC system (periplasm to extracellular) | ATP [cytoplasm] + Phosphoethanolamine KDO(2)-lipid (A) [extracellular] + H2O [cytoplasm] → ADP [cytoplasm] + Phosphoethanolamine KDO(2)-lipid (A) [extracellular] + H+ [cytoplasm] + Phosphate [cytoplasm] | several | - | M153_7890002214-t31_1-p1 | -
KDO(2)-lipid IV A transport via ABC system (periplasm to extracellular) | ATP [cytoplasm] + H2O [cytoplasm] + KDO(2)-lipid IV(A) [extracellular] → ADP [cytoplasm] + H+ [cytoplasm] + KDO(2)-lipid IV(A) [cytoplasm] + Phosphate [cytoplasm] | several | - | M153_7890002214-t31_1-p1 | -
O16 antigen (x4) core oligosaccharide lipid A transport via ABC system (periplasm to extracellular) | ATP [cytoplasm] + H2O [cytoplasm] + (O16 antigen)x4 core oligosaccharide lipid A [extracellular] → ADP [cytoplasm] + H+ [cytoplasm] + (O16 antigen)x4 core oligosaccharide lipid A [extracellular] + Phosphate [cytoplasm] | several | - | M153_7890002214-t31_1-p1 | -
Arabinose modified core oligosaccharide lipid A transport via ABC system (periplasm to extracellular) | 4-Amino-4-deoxy-L-arabinose modified core oligosaccharide lipid A [extracellular] + ATP [cytoplasm] + H2O [cytoplasm] → 4-Amino-4-deoxy-L-arabinose modified core oligosaccharide lipid A [extracellular] + ADP [cytoplasm] + H+ [cytoplasm] + Phosphate [cytoplasm] | several | - | M153_7890002214-t31_1-p1 | -
Geobacter metallireucens modelified lipid A transport via ABC system (periplasm) | ATP [cytoplasm] + H2O [cytoplasm] + Heptosyl-glucosyl-heptosyl-heptosyl-kdo2-lipidA [cytoplasm] → ADP [cytoplasm] + H+ [cytoplasm] + Heptosyl-glucosyl-heptosyl-heptosyl-kdo2-lipidA [periplasm] + Phosphate [cytoplasm] | several | - | M153_544000377-t31_1-p1 | -
Geobacter metallireucens modelified lipid A transport via ABC system (periplasm) | ATP [cytoplasm] + H2O [cytoplasm] + Heptosyl-glucosyl-heptosyl-heptosyl-kdo2-lipidA (glucosediamine) [cytoplasm] → ADP [cytoplasm] + H+ [cytoplasm] + Heptosyl-glucosyl-heptosyl-heptosyl-kdo2-lipidA (glucosediamine) [periplasm] + Phosphate [cytoplasm] | several | - | M153_544000377-t31_1-p1 | -
Core oligosaccharide lipid A diphosphate transport via ABC system (periplasm to extracellular) | ATP [cytoplasm] + Core oligosaccharide lipid A diphosphate [extracellular] + H2O [cytoplasm] → ADP [cytoplasm] + Core oligosaccharide lipid A diphosphate [extracellular] + H+ [cytoplasm] + Phosphate [cytoplasm] | several | - | M153_7890002214-t31_1-p1 | -
Core oligosaccharide lipid A transport via ABC system (periplasm to extracellular) | ATP [cytoplasm] + Core oligosaccharide lipid A [extracellular] + H2O [cytoplasm] → ADP [cytoplasm] + Core oligosaccharide lipid A [cytoplasm] + H+ [cytoplasm] + Phosphate [cytoplasm] | several | - | M153_7890002214-t31_1-p1 | -
Core oligosaccharide lipid A transport via ABC system (periplasm) | ATP [cytoplasm] + Core oligosaccharide lipid A [cytoplasm] + H2O [cytoplasm] → ADP [cytoplasm] + Core oligosaccharide lipid A [extracellular] + H+ [cytoplasm] + Phosphate [cytoplasm] | several | - | M153_17680002173-t31_1-p1 | -
Lipid A transport via ABC system (periplasm to extracellular) | ATP [cytoplasm] + H2O [cytoplasm] + KDO(2)-lipid (A) [extracellular] → ADP [cytoplasm] + H+ [cytoplasm] + KDO(2)-lipid (A) [cytoplasm] + Phosphate [cytoplasm] | several | - | M153_7890002214-t31_1-p1 | -
Lipid A transport via ABC system (periplasm) | ATP [cytoplasm] + H2O [cytoplasm] + KDO(2)-lipid (A) [cytoplasm] → ADP [cytoplasm] + H+ [cytoplasm] + KDO(2)-lipid (A) [extracellular] + Phosphate [cytoplasm] | several | - | M153_17680002173-t31_1-p1 or M153_544000377-t31_1-p1 | -
Lipid (cold) A transport via ABC system (periplasm) | ATP [cytoplasm] + H2O [cytoplasm] + Cold adapted KDO(2)-lipid (A) [cytoplasm] → ADP [cytoplasm] + H+ [cytoplasm] + Cold adapted KDO(2)-lipid (A) [extracellular] + Phosphate [cytoplasm] | several | - | M153_17680002173-t31_1-p1 | -
Cold lipid A transport via ABC system (periplasm to extracellular) | ATP [cytoplasm] + H2O [cytoplasm] + Cold adapted KDO(2)-lipid (A) [extracellular] → ADP [cytoplasm] + H+ [cytoplasm] + Cold adapted KDO(2)-lipid (A) [cytoplasm] + Phosphate [cytoplasm] | several | - | M153_7890002214-t31_1-p1 | -